Cardiolipin Biosynthesis CL(16:0/16:0/18:4(6Z,9Z,12Z,15Z)/18:2(9Z,12Z)) (SMP0663882)

Organism: Rattus norvegicus
Category: Metabolite Pathway / Metabolic
Propagated by homology from SMP0223368

Summary:
Cardiolipin (CL) is an important component of the inner mitochondrial membrane where it constitutes about 20% of the total lipid composition. It is essential for the optimal function of numerous enzymes that are involved in mitochondrial energy metabolism (Wikipedia). Cardiolipin biosynthesis occurs mainly in the mitochondria, but there also exists an alternative synthesis route for CDP-diacylglycerol that takes place in the endoplasmic reticulum. This second route may supplement this pathway. All membrane-localized enzymes are coloured dark green in the image. First, dihydroxyacetone phosphate (or glycerone phosphate) from glycolysis is used by the cytosolic enzyme glycerol-3-phosphate dehydrogenase [NAD(+)] to synthesize sn-glycerol 3-phosphate. Second, the mitochondrial outer membrane enzyme glycerol-3-phosphate acyltransferase esterifies an acyl-group to the sn-1 position of sn-glycerol 3-phosphate to form 1-acyl-sn-glycerol 3-phosphate (lysophosphatidic acid or LPA). Third, the enzyme 1-acyl-sn-glycerol-3-phosphate acyltransferase converts LPA into phosphatidic acid (PA or 1,2-diacyl-sn-glycerol 3-phosphate) by esterifying an acyl-group to the sn-2 position of the glycerol backbone. PA is then transferred to the inner mitochondrial membrane to continue cardiolipin synthesis. Fourth, magnesium-dependent phosphatidate cytidylyltransferase catalyzes the conversion of PA into CDP-diacylglycerol. Fifth, CDP-diacylglycerol--glycerol-3-phosphate 3-phosphatidyltransferase synthesizes phosphatidylglycerophosphate (PGP). Sixth, phosphatidylglycerophosphatase and protein-tyrosine phosphatase dephosphorylates PGP to form phosphatidylglycerol (PG). Last, cardiolipin synthase catalyzes the synthesis of cardiolipin by transferring a phosphatidyl group from a second CDP-diacylglycerol to PG. It requires a divalent metal cation cofactor.

References:
PMID 15057822, PMID 22673903, PMID 15489334, PMID 15632090